Pathway: Metabolic pathways - Mycobacterium canettii CIPT 140070017 (part 5 of 8)
KEGG pathway mcz01100
Organism: Mycobacterium canettii CIPT 140070017 (Prokaryotes > Bacteria > Actinomycetota > Mycobacterium)
Derived from the reference map by orthology, which does not show that the pathway is active here.

Thiamine biosynthesis, prokaryotes, AIR (+ DXP/glycine) => TMP/TPP (module M00895, partly present):
Step 2: Adenylyl-[sulfur-carrier protein] <=> Thiocarboxy-[sulfur-carrier protein]. Reaction R07461. No gene is listed for this step.
Step 3: New starting compound: Glycine <=> Iminoglycine. Glycine + Oxygen <=> Iminoglycine + Hydrogen peroxide (R07463, EC 1.4.3.19). Catalysed by glycine oxidase: thiO (BN45_10453).
Step 4: 1-Deoxy-D-xylulose 5-phosphate + Iminoglycine + Thiocarboxy-[sulfur-carrier protein] <=> 2-[(2R,5Z)-2-Carboxy-4-methylthiazol-5(2H)-ylidene]ethyl phosphate. 1-Deoxy-D-xylulose 5-phosphate + Iminoglycine + Thiocarboxy-[sulfur-carrier protein] <=> 2-[(2R,5Z)-2-Carboxy-4-methylthiazol-5(2H)-ylidene]ethyl phosphate + Sulfur-carrier protein + 2 H2O (R10247, EC 2.8.1.10). Catalysed by thiazole synthase: thiG (BN45_10455).
Step 5: 2-[(2R,5Z)-2-Carboxy-4-methylthiazol-5(2H)-ylidene]ethyl phosphate <=> 2-(2-Carboxy-4-methylthiazol-5-yl)ethyl phosphate. Reaction R09977. No gene is listed for this step.
Step 6: New starting compound: Aminoimidazole ribotide <=> 4-Amino-2-methyl-5-(phosphooxymethyl)pyrimidine. Aminoimidazole ribotide + S-Adenosyl-L-methionine <=> 4-Amino-2-methyl-5-(phosphooxymethyl)pyrimidine + 5'-Deoxyadenosine + L-Methionine + Formate + CO (R03472, EC 4.1.99.17). Catalysed by phosphomethylpyrimidine synthase: thiC (BN45_10463).
Step 7: 4-Amino-2-methyl-5-(phosphooxymethyl)pyrimidine <=> 4-Amino-5-hydroxymethyl-2-methylpyrimidine diphosphate. ATP + 4-Amino-2-methyl-5-(phosphooxymethyl)pyrimidine <=> ADP + 4-Amino-5-hydroxymethyl-2-methylpyrimidine diphosphate (R04509, EC 2.7.4.7). Catalysed by hydroxymethylpyrimidine/phosphomethylpyrimidine kinase: thiD (BN45_10462).
Step 8: 4-Amino-5-hydroxymethyl-2-methylpyrimidine diphosphate + 2-(2-Carboxy-4-methylthiazol-5-yl)ethyl phosphate <=> Thiamin monophosphate. 4-Amino-5-hydroxymethyl-2-methylpyrimidine diphosphate + 2-(2-Carboxy-4-methylthiazol-5-yl)ethyl phosphate <=> Thiamin monophosphate + Diphosphate + CO2 (R10712, EC 2.5.1.3). Catalysed by thiamine-phosphate pyrophosphorylase: thiE (BN45_10452).
Step 9: Thiamin monophosphate <=> Thiamin diphosphate. ATP + Thiamin monophosphate <=> ADP + Thiamin diphosphate (R00617, EC 2.7.4.16). Catalysed by thiamine-monophosphate kinase: thiL (BN45_51393).

Trehalose biosynthesis, D-glucose-1P => trehalose (module M00565, partly present):
Step 1: D-Glucose 1-phosphate <=> ADP-glucose. Reaction R00948 (glgC), as in step 3 of module M00854.
Step 2: ADP-glucose <=> Amylose. Reaction R02421. No gene is listed for this step.
Step 3: Amylose <=> Starch. Reaction R02110 (glgB, BN45_60008), as in step 5 of module M00854.
Step 4: Starch <=> Maltodextrin. Starch + n H2O <=> (n+1) Maltodextrin (R11261, EC 3.2.1.68). Catalysed by isoamylase: treX (BN45_40041).
Step 5: Maltodextrin <=> 1-alpha-D-[(1->4)-alpha-D-Glucosyl](n-1)-alpha-D-glucopyranoside (R01824, EC 5.4.99.15). Catalysed by (1->4)-alpha-D-glucan 1-alpha-D-glucosylmutase: treY (BN45_40040).
Step 6: 1-alpha-D-[(1->4)-alpha-D-Glucosyl](n-1)-alpha-D-glucopyranoside <=> alpha,alpha-Trehalose. 1-alpha-D-[(1->4)-alpha-D-Glucosyl](n-1)-alpha-D-glucopyranoside + H2O <=> alpha,alpha-Trehalose + Maltodextrin (R11256, EC 3.2.1.141). Catalysed by maltooligosyltrehalose trehalohydrolase: treZ (BN45_40039).

Molybdenum cofactor biosynthesis, GTP => molybdenum cofactor (module M00880, partly present):
Step 1: GTP <=> (8S)-3',8-Cyclo-7,8-dihydroguanosine 5'-triphosphate. GTP + S-Adenosyl-L-methionine + Reduced acceptor <=> (8S)-3',8-Cyclo-7,8-dihydroguanosine 5'-triphosphate + 5'-Deoxyadenosine + L-Methionine + Acceptor (R09394, EC 4.1.99.22). Catalysed by GTP 3',8-cyclase: moaA (BN45_20160), moaA (BN45_60107), moaA (BN45_60367).
Step 2: (8S)-3',8-Cyclo-7,8-dihydroguanosine 5'-triphosphate <=> Precursor Z. (8S)-3',8-Cyclo-7,8-dihydroguanosine 5'-triphosphate + H2O <=> Precursor Z + Diphosphate (R11372, EC 4.6.1.17). Catalysed by cyclic pyranopterin monophosphate synthase: moaC (BN45_20155), moaC (BN45_60109), moaC (BN45_60365).
Step 3: Precursor Z <=> Molybdopterin. Precursor Z + 2 Thiocarboxy-[sulfur-carrier protein] <=> Molybdopterin + 2 Sulfur-carrier protein (R09395, EC 2.8.1.12). Catalysed by molybdopterin synthase catalytic subunit: moaE (BN45_20157), moaE (BN45_60117); MoaE-MoaD fusion protein: moaX (BN45_60364).
Step 4: Molybdopterin <=> Adenylated molybdopterin. Reaction R09726. No gene is listed for this step.
Step 5: Adenylated molybdopterin <=> Molybdoenzyme molybdenum cofactor. Adenylated molybdopterin + Molybdate <=> Molybdoenzyme molybdenum cofactor + AMP + H2O (R09735, EC 2.10.1.1). Catalysed by molybdopterin molybdotransferase: moeA (BN45_10481), moeA (BN45_30022).

Phenylalanine biosynthesis, chorismate => phenylpyruvate => phenylalanine (module M00024, partly present):
Step 1: Chorismate <=> Prephenate (R01715, EC 5.4.99.5). Catalysed by chorismate mutase: BN45_20255, BN45_50152.
Step 2: Prephenate <=> Phenylpyruvate. Prephenate <=> Phenylpyruvate + H2O + CO2 (R01373, EC 4.2.1.51). Catalysed by prephenate dehydratase: pheA (BN45_110200).
Step 3: Phenylpyruvate <=> L-Phenylalanine. L-Phenylalanine + 2-Oxoglutarate <=> Phenylpyruvate + L-Glutamate (R00694, EC 2.6.1.9). Catalysed by histidinol-phosphate aminotransferase: pat, hisC, cobC.

Tyrosine biosynthesis, chorismate => HPP => tyrosine (module M00025, partly present):
Step 1: Chorismate <=> Prephenate. Reaction R01715 (BN45_20255, BN45_50152), as in step 1 of module M00024.
Step 2: Prephenate <=> 3-(4-Hydroxyphenyl)pyruvate. Prephenate + NAD+ <=> 3-(4-Hydroxyphenyl)pyruvate + CO2 + NADH + H+ (R01728, EC 1.3.1.12). Catalysed by prephenate dehydrogenase: BN45_110112.
Step 3: 3-(4-Hydroxyphenyl)pyruvate <=> L-Tyrosine. L-Tyrosine + 2-Oxoglutarate <=> 3-(4-Hydroxyphenyl)pyruvate + L-Glutamate (R00734, EC 2.6.1.9). Catalysed by histidinol-phosphate aminotransferase: pat, hisC, cobC.

Methionine degradation (module M00035, partly present):
Step 1: L-Methionine <=> S-Adenosyl-L-methionine. Orthophosphate + Diphosphate + S-Adenosyl-L-methionine <=> ATP + L-Methionine + H2O (R00177, EC 2.5.1.6). Catalysed by S-adenosylmethionine synthetase: metK (BN45_30483).
Step 2: S-Adenosyl-L-methionine <=> S-Adenosyl-L-homocysteine. Reaction R04858. No gene is listed for this step.
Step 3: S-Adenosyl-L-homocysteine <=> L-Homocysteine. S-Adenosyl-L-homocysteine + H2O <=> Adenosine + L-Homocysteine (R00192, EC 3.13.2.1). Catalysed by adenosylhomocysteinase: sahH (BN45_60277).
Step 4: L-Serine + L-Homocysteine <=> L-Cystathionine. L-Serine + L-Homocysteine <=> L-Cystathionine + H2O (R01290, EC 4.2.1.22). Catalysed by cystathionine beta-synthase: cbs (BN45_30118).

C1-unit interconversion, prokaryotes (module M00140, partly present):
Step 1: Tetrahydrofolate <=> 5,10-Methylenetetrahydrofolate. 5,10-Methylenetetrahydrofolate + Glycine + H2O <=> Tetrahydrofolate + L-Serine (R00945, EC 2.1.2.1). Catalysed by glycine hydroxymethyltransferase: glyA (BN45_10082), glyA (BN45_30135).
Step 2: 5,10-Methylenetetrahydrofolate <=> 5,10-Methenyltetrahydrofolate. 5,10-Methylenetetrahydrofolate + NADP+ <=> 5,10-Methenyltetrahydrofolate + NADPH (R01220, EC 1.5.1.5). Catalysed by methylenetetrahydrofolate dehydrogenase (NADP+) / methenyltetrahydrofolate cyclohydrolase: folD (BN45_60388).
Step 3: 5,10-Methenyltetrahydrofolate <=> 10-Formyltetrahydrofolate. 5,10-Methenyltetrahydrofolate + H2O <=> 10-Formyltetrahydrofolate + H+ (R01655, EC 3.5.4.9). Catalysed by methylenetetrahydrofolate dehydrogenase (NADP+) / methenyltetrahydrofolate cyclohydrolase: folD.
Step 4: 10-Formyltetrahydrofolate <=> Tetrahydrofolate. Reaction R00943. No gene is listed for this step.

Isoleucine biosynthesis, pyruvate => 2-oxobutanoate (module M00535, partly present):
Step 1: Pyruvate <=> (R)-2-Methylmalate. Reaction R07399. No gene is listed for this step.
Step 2: (R)-2-Methylmalate <=> 2-Methylmaleate. (R)-2-Methylmalate <=> 2-Methylmaleate + H2O (R03896, EC 4.2.1.35). Catalysed by 3-isopropylmalate/(R)-2-methylmalate dehydratase large subunit: leuC; 3-isopropylmalate/(R)-2-methylmalate dehydratase small subunit: leuD.
Step 3: 2-Methylmaleate <=> D-erythro-3-Methylmalate. 2-Methylmaleate + H2O <=> D-erythro-3-Methylmalate (R03898, EC 4.2.1.35). Catalysed by 3-isopropylmalate/(R)-2-methylmalate dehydratase large subunit: leuC; 3-isopropylmalate/(R)-2-methylmalate dehydratase small subunit: leuD.
Step 4: D-erythro-3-Methylmalate <=> 2-Oxobutanoate. 2-Oxobutanoate + CO2 + NADH + H+ <=> D-erythro-3-Methylmalate + NAD+ (R00994, EC 1.1.1.85). Catalysed by 3-isopropylmalate dehydrogenase: leuB.

Thiamine salvage pathway, HMP/HET => TMP (module M00899, partly present):
Step 1: 5-(2-Hydroxyethyl)-4-methylthiazole <=> 4-Methyl-5-(2-phosphooxyethyl)thiazole. Reaction R04448. No gene is listed for this step.
Step 2: New starting compound: 4-Amino-5-hydroxymethyl-2-methylpyrimidine <=> 4-Amino-2-methyl-5-(phosphooxymethyl)pyrimidine. ATP + 4-Amino-5-hydroxymethyl-2-methylpyrimidine <=> ADP + 4-Amino-2-methyl-5-(phosphooxymethyl)pyrimidine (R03471, EC 2.7.1.49). Catalysed by hydroxymethylpyrimidine/phosphomethylpyrimidine kinase: thiD.
Step 3: 4-Amino-2-methyl-5-(phosphooxymethyl)pyrimidine <=> 4-Amino-5-hydroxymethyl-2-methylpyrimidine diphosphate. Reaction R04509 (thiD), as in step 7 of module M00895.
Step 4: 4-Amino-5-hydroxymethyl-2-methylpyrimidine diphosphate + 4-Methyl-5-(2-phosphooxyethyl)thiazole <=> Thiamin monophosphate. 4-Amino-5-hydroxymethyl-2-methylpyrimidine diphosphate + 4-Methyl-5-(2-phosphooxyethyl)thiazole <=> Diphosphate + Thiamin monophosphate (R03223, EC 2.5.1.3). Catalysed by thiamine-phosphate pyrophosphorylase: thiE.

GDP-DDmanHep biosynthesis, sedoheptulose-7P => GDP-DDmanHep (module M01028, partly present):
Step 1: Sedoheptulose 7-phosphate <=> D-glycero-alpha-D-manno-Heptose 7-phosphate (R09769, EC 5.3.1.28). Catalysed by D-sedoheptulose 7-phosphate isomerase: gmhA (BN45_10129).
Step 2: D-glycero-alpha-D-manno-Heptose 7-phosphate <=> D-glycero-alpha-D-manno-Heptose 1,7-bisphosphate. D-glycero-alpha-D-manno-Heptose 7-phosphate + ATP <=> D-glycero-alpha-D-manno-Heptose 1,7-bisphosphate + ADP (R09770, EC 2.7.1.168). Catalysed by D-glycero-alpha-D-manno-heptose-7-phosphate kinase: BN45_10131.
Step 3: D-glycero-alpha-D-manno-Heptose 1,7-bisphosphate <=> D-glycero-alpha-D-manno-Heptose 1-phosphate. D-glycero-alpha-D-manno-Heptose 1,7-bisphosphate + H2O <=> D-glycero-alpha-D-manno-Heptose 1-phosphate + Orthophosphate (R09771, EC 3.1.3.83). Catalysed by D-glycero-D-manno-heptose 1,7-bisphosphate phosphatase: gmhB (BN45_10130).
Step 4: D-glycero-alpha-D-manno-Heptose 1-phosphate <=> GDP-D-glycero-alpha-D-manno-heptose. Reaction R09772. No gene is listed for this step.

GABA biosynthesis, eukaryotes, putrescine => GABA (module M00135, partly present):
Step 1: Putrescine <=> N-Acetylputrescine. Reaction R01156. No gene is listed for this step.
Step 2: N-Acetylputrescine <=> N4-Acetylaminobutanal. N-Acetylputrescine + H2O + Oxygen <=> N4-Acetylaminobutanal + Ammonia + Hydrogen peroxide (R04025, EC 1.4.3.4). Catalysed by monoamine oxidase: aofH (BN45_60177).
Step 3: N4-Acetylaminobutanal <=> 4-Acetamidobutanoate. N4-Acetylaminobutanal + NAD+ + H2O <=> 4-Acetamidobutanoate + NADH + H+ (R05050, EC 1.2.1.3). Catalysed by aldehyde dehydrogenase (NAD+): BN45_10165, BN45_10245, aldA (BN45_20037).
Step 4: 4-Acetamidobutanoate <=> 4-Aminobutanoate. Reaction R01987. No gene is listed for this step.

Glycogen degradation, glycogen => glucose-6P (module M00855, partly present):
Step 1: Starch <=> D-Glucose 1-phosphate. Starch + Orthophosphate <=> Amylose + D-Glucose 1-phosphate (R02111, EC 2.4.1.1). Catalysed by glycogen phosphorylase: glgP (BN45_30410); 4-alpha-glucanotransferase: malQ (BN45_50038).
Step 2: D-Glucose 1-phosphate <=> D-Glucose 6-phosphate (R08639, EC 5.4.2.2). Catalysed by phosphoglucomutase: pgm.

Further reactions:
- (25R)-3alpha,7alpha,12alpha-Trihydroxy-5beta-cholestan-26-oyl-CoA <=> (25S)-3alpha,7alpha,12alpha-Trihydroxy-5beta-cholestan-26-oyl-CoA (R08734, EC 5.1.99.4). Catalysed by alpha-methylacyl-CoA racemase: mcr (BN45_30194).
- (25R)-3alpha,7alpha-Dihydroxy-5beta-cholestanoyl-CoA <=> (25S)-3alpha,7alpha-Dihydroxy-5beta-cholestanoyl-CoA (R08739, EC 5.1.99.4). Catalysed by alpha-methylacyl-CoA racemase: mcr.
- Obtusifoliol <=> 4alpha-Methyl-5alpha-ergosta-8,14,24(28)-trien-3beta-ol. Obtusifoliol + 3 [Reduced NADPH---hemoprotein reductase] + 3 Oxygen <=> 4alpha-Methyl-5alpha-ergosta-8,14,24(28)-trien-3beta-ol + Formate + 3 [Oxidized NADPH---hemoprotein reductase] + 4 H2O (R05731, EC 1.14.14.154). Catalysed by sterol 14alpha-demethylase: cyp (BN45_20033).
- 3-Hydroxypropionyl-CoA <=> Propenoyl-CoA. 3-Hydroxypropionyl-CoA <=> Propenoyl-CoA + H2O (R03045, EC 4.2.1.17). Catalysed by enoyl-CoA hydratase: echA; 3-hydroxyacyl-CoA dehydrogenase / enoyl-CoA hydratase / 3-hydroxybutyryl-CoA epimerase: fadB.
- Lanosterol <=> 4,4-Dimethyl-5alpha-cholesta-8,14,24-trien-3beta-ol. Lanosterol + 3 [Reduced NADPH---hemoprotein reductase] + 3 Oxygen <=> 4,4-Dimethyl-5alpha-cholesta-8,14,24-trien-3beta-ol + Formate + 3 [Oxidized NADPH---hemoprotein reductase] + 4 H2O (R05640, EC 1.14.14.154). Catalysed by sterol 14alpha-demethylase: cyp.
- 2-Hydroxy-2,4-pentadienoate <=> 4-Hydroxy-2-oxopentanoate. 2-Hydroxy-2,4-pentadienoate + H2O <=> 4-Hydroxy-2-oxopentanoate (R02601, EC 4.2.1.80). Catalysed by 2-keto-4-pentenoate hydratase: mhpD (BN45_100031).
- 4-Hydroxy-2-oxopentanoate <=> Pyruvate + Acetaldehyde. Acetaldehyde + Pyruvate <=> 4-Hydroxy-2-oxopentanoate (R00750, EC 4.1.3.39). Catalysed by 4-hydroxy 2-oxovalerate aldolase: hsaF (BN45_100029), BN45_70127.
- Acetaldehyde <=> Acetyl-CoA. Acetaldehyde + CoA + NAD+ <=> Acetyl-CoA + NADH + H+ (R00228, EC 1.2.1.10). Catalysed by acetaldehyde dehydrogenase: hsaG (BN45_100030).
- 3-Oxo-OPC8-CoA <=> OPC6-CoA. OPC6-CoA + Acetyl-CoA <=> CoA + 3-Oxo-OPC8-CoA (R07891, EC 2.3.1.16). Catalysed by acetyl-CoA acyltransferase: fadA, ltp.
- 3-Oxo-OPC6-CoA <=> OPC4-CoA. OPC4-CoA + Acetyl-CoA <=> CoA + 3-Oxo-OPC6-CoA (R07895, EC 2.3.1.16). Catalysed by acetyl-CoA acyltransferase: fadA, ltp.
- 3-Oxo-OPC4-CoA <=> (+)-7-Isojasmonic acid CoA. (+)-7-Isojasmonic acid CoA + Acetyl-CoA <=> CoA + 3-Oxo-OPC4-CoA (R07899, EC 2.3.1.16). Catalysed by acetyl-CoA acyltransferase: fadA, ltp.
- (2S)-Ethylmalonyl-CoA <=> (2R)-Ethylmalonyl-CoA (R09979, EC 5.1.99.1). Catalysed by methylmalonyl-CoA/ethylmalonyl-CoA epimerase: BN45_30403.
- 2-Oxoglutarate <=> L-Glutamate. L-Glutamate + NADP+ + H2O <=> 2-Oxoglutarate + Ammonia + NADPH + H+ (R00248, EC 1.4.1.13). Catalysed by glutamate synthase (NADPH) large chain: gltB (BN45_110235); glutamate synthase (NADPH) small chain: gltD (BN45_110234).
- D-Erythrose 4-phosphate + Glycerone phosphate <=> Sedoheptulose 1,7-bisphosphate. Sedoheptulose 1,7-bisphosphate <=> Glycerone phosphate + D-Erythrose 4-phosphate (R01829, EC 4.1.2.13). Catalysed by fructose-bisphosphate aldolase, class II: fba.
- S-Adenosylmethioninamine <=> 5'-Methylthioadenosine. S-Adenosylmethioninamine + Putrescine <=> 5'-Methylthioadenosine + Spermidine (R01920, EC 2.5.1.16). Catalysed by spermidine synthase: speE (BN45_50992).
- 5'-Methylthioadenosine <=> 5-Methylthio-D-ribose. 5'-Methylthioadenosine + H2O <=> Adenine + 5-Methylthio-D-ribose (R01401, EC 3.2.2.9). Catalysed by adenosylhomocysteine nucleosidase: mtn (BN45_10107).
- 5'-Methylthioadenosine <=> S-Methyl-5-thio-D-ribose 1-phosphate. 5'-Methylthioadenosine + Orthophosphate <=> Adenine + S-Methyl-5-thio-D-ribose 1-phosphate (R01402, EC 2.4.2.28). Catalysed by 5'-methylthioadenosine phosphorylase: pnp (BN45_10602); purine-nucleoside/S-methyl-5'-thioadenosine phosphorylase / adenosine deaminase: yfiH (BN45_50475).
- Cobalt-sirohydrochlorin <=> Cobalt-factor III. Cobalt-sirohydrochlorin + S-Adenosyl-L-methionine <=> Cobalt-factor III + S-Adenosyl-L-homocysteine (R05808, EC 2.1.1.151). Catalysed by precorrin-2 C20-methyltransferase / precorrin-3B C17-methyltransferase: cobIJ.
- Cobalt-precorrin 4 <=> Cobalt-precorrin 5A. Cobalt-precorrin 4 + S-Adenosyl-L-methionine <=> Cobalt-precorrin 5A + S-Adenosyl-L-homocysteine (R05810, EC 2.1.1.271). Catalysed by precorrin-4/cobalt-precorrin-4 C11-methyltransferase: cobM.
- Cobalt-precorrin 6 <=> Cobalt-dihydro-precorrin 6. Cobalt-precorrin 6 + NADH + H+ <=> Cobalt-dihydro-precorrin 6 + NAD+ (R05812, EC 1.3.1.106). Catalysed by precorrin-6A/cobalt-precorrin-6A reductase: cobK.
- Cobalt-dihydro-precorrin 6 <=> Cobalt-precorrin 7. Cobalt-dihydro-precorrin 6 + S-Adenosyl-L-methionine <=> Cobalt-precorrin 7 + S-Adenosyl-L-homocysteine + CO2 (R07774, EC 2.1.1.196). Catalysed by precorrin-6B C5,15-methyltransferase / cobalt-precorrin-6B C5,C15-methyltransferase: cobL.
- Cobalt-precorrin 7 <=> Cobalt-precorrin 8. Cobalt-precorrin 7 + S-Adenosyl-L-methionine <=> Cobalt-precorrin 8 + S-Adenosyl-L-homocysteine (R07775, EC 2.1.1.289). Catalysed by precorrin-6B C5,15-methyltransferase / cobalt-precorrin-6B C5,C15-methyltransferase: cobL.
- Cobalt-precorrin 8 <=> Cobyrinate (R05814, EC 5.4.99.60). Catalysed by precorrin-8X/cobalt-precorrin-8 methylmutase: cobH.
- Cobyrinate <=> Cob(II)yrinate a,c diamide. Cobyrinate + 2 L-Glutamine + 2 ATP + 2 H2O <=> Cob(II)yrinate a,c diamide + 2 L-Glutamate + 2 ADP + 2 Orthophosphate (R05815, EC 6.3.5.11). Catalysed by cobyrinic acid a,c-diamide synthase: cobB.
- Geranylgeranyl diphosphate <=> Prephytoene diphosphate. 2 Geranylgeranyl diphosphate <=> Diphosphate + Prephytoene diphosphate (R02065, EC 2.5.1.32). Catalysed by 15-cis-phytoene synthase: phyA (BN45_70040).
- Prephytoene diphosphate <=> 15-cis-Phytoene. Prephytoene diphosphate <=> Diphosphate + 15-cis-Phytoene (R04218, EC 2.5.1.32). Catalysed by 15-cis-phytoene synthase: phyA.
- Dolichyl phosphate D-mannose + [Protein]-L-serine <=> (Man)1 (Ser/Thr)1. Dolichyl phosphate D-mannose + [Protein]-L-serine <=> Dolichyl phosphate + G13027 (R07620, EC 2.4.1.109). Catalysed by dolichyl-phosphate-mannose-protein mannosyltransferase: BN45_30034.
- 5-Aminopentanoate <=> 5-Oxopentanoate. 5-Aminopentanoate + 2-Oxoglutarate <=> 5-Oxopentanoate + L-Glutamate (R02274, EC 2.6.1.48). Catalysed by 4-aminobutyrate aminotransferase / (S)-3-amino-2-methylpropionate transaminase / 5-aminovalerate transaminase: gabT.
- 5-Oxopentanoate <=> Glutarate. 5-Oxopentanoate + NAD+ + H2O <=> Glutarate + NADH + H+ (R02401, EC 1.2.1.20). Catalysed by succinate-semialdehyde dehydrogenase / glutarate-semialdehyde dehydrogenase: gabD.
- Glutaryl-CoA <=> Crotonoyl-CoA. Glutaryl-CoA + Electron-transferring flavoprotein <=> Crotonoyl-CoA + Reduced electron-transferring flavoprotein + CO2 (R02488, EC 1.3.8.6). Catalysed by glutaryl-CoA dehydrogenase: fadE (BN45_10438).
- L-2-Aminoadipate 6-semialdehyde <=> L-2-Aminoadipate (R13037). Catalysed by L-aminoadipate-semialdehyde dehydrogenase: BN45_60331.
- D-Glycerate <=> 2-Phospho-D-glycerate. D-Glycerate + ATP <=> 2-Phospho-D-glycerate + ADP (R08572, EC 2.7.1.165). Catalysed by glycerate 2-kinase: BN45_50531.
- 2-Phosphoglycolate <=> Glycolate. 2-Phosphoglycolate + H2O <=> Glycolate + Orthophosphate (R01334, EC 3.1.3.18). Catalysed by phosphoglycolate phosphatase: BN45_50564.
- Glycolate + Oxygen <=> Glyoxylate + Hydrogen peroxide (R00475, EC 1.1.3.15). Catalysed by glycolate dehydrogenase FAD-linked subunit: BN45_30322, BN45_50614.
- 3-Ketoglutaryl-[acp] methyl ester <=> 3-Hydroxyglutaryl-[acp] methyl ester. 3-Ketoglutaryl-[acp] methyl ester + NADPH + H+ <=> 3-Hydroxyglutaryl-[acp] methyl ester + NADP+ (R10116, EC 1.1.1.100). Catalysed by 3-oxoacyl-[acyl-carrier protein] reductase: fabG.
- 3-Ketopimeloyl-[acp] methyl ester <=> 3-Hydroxypimeloyl-[acp] methyl ester. 3-Ketopimeloyl-[acp] methyl ester + NADPH + H+ <=> 3-Hydroxypimeloyl-[acp] methyl ester + NADP+ (R10120, EC 1.1.1.100). Catalysed by 3-oxoacyl-[acyl-carrier protein] reductase: fabG.
- Guanosine <=> alpha-D-Ribose 1-phosphate. Guanosine + Orthophosphate <=> Guanine + alpha-D-Ribose 1-phosphate (R02147, EC 2.4.2.1). Catalysed by purine-nucleoside phosphorylase: deoD (BN45_60346); purine-nucleoside/S-methyl-5'-thioadenosine phosphorylase / adenosine deaminase: yfiH.
- D-Ribulose 1-phosphate <=> Glycerone phosphate. D-Ribulose 1-phosphate <=> Glycerone phosphate + Glycolaldehyde (R12696, EC 4.1.2.17). Catalysed by L-fuculose-phosphate aldolase: fucA (BN45_10834).
- Chorismate <=> 4-Hydroxybenzoate. 4-Hydroxybenzoate + Pyruvate <=> Chorismate (R01302, EC 4.1.3.40). Catalysed by chorismate lyase: BN45_51360.
- 2-Methoxy-6-all-trans-polyprenyl-1,4-benzoquinol <=> 5-Methoxy-2-methyl-3-(all-trans-polyprenyl)benzene-1,4-diol. S-Adenosyl-L-methionine + 2-Methoxy-6-all-trans-polyprenyl-1,4-benzoquinol <=> S-Adenosyl-L-homocysteine + 5-Methoxy-2-methyl-3-(all-trans-polyprenyl)benzene-1,4-diol (R09737, EC 2.1.1.201). Catalysed by demethylmenaquinone methyltransferase / 2-methoxy-6-polyprenyl-1,4-benzoquinol methylase: ubiE.
- UDP-glucose <=> UDP-glucuronate. UDP-glucose + H2O + 2 NAD+ <=> UDP-glucuronate + 2 NADH + 2 H+ (R00286, EC 1.1.1.22). Catalysed by UDPglucose 6-dehydrogenase: rkpK (BN45_10354).
- D-Xylulose <=> D-Xylulose 5-phosphate. ATP + D-Xylulose <=> ADP + D-Xylulose 5-phosphate (R01639, EC 2.7.1.17). Catalysed by xylulokinase: BN45_10836.
- trans-Cinnamate <=> cis-3-(3-Carboxyethenyl)-3,5-cyclohexadiene-1,2-diol. trans-Cinnamate + Oxygen + NADH + H+ <=> cis-3-(3-Carboxyethenyl)-3,5-cyclohexadiene-1,2-diol + NAD+ (R06783, EC 1.14.12.19). Catalysed by 3-phenylpropionate/trans-cinnamate dioxygenase ferredoxin reductase component: BN45_50134.
- 5-Carboxy-2-pentenoyl-CoA <=> (3S)-3-Hydroxyadipyl-CoA. 5-Carboxy-2-pentenoyl-CoA + H2O <=> (3S)-3-Hydroxyadipyl-CoA (R06942, EC 4.2.1.17). Catalysed by enoyl-CoA hydratase: echA; 3-hydroxyacyl-CoA dehydrogenase / enoyl-CoA hydratase / 3-hydroxybutyryl-CoA epimerase: fadB.
- (3S)-3-Hydroxyadipyl-CoA <=> 3-Oxoadipyl-CoA. (3S)-3-Hydroxyadipyl-CoA + NAD+ <=> 3-Oxoadipyl-CoA + NADH + H+ (R06941, EC 1.1.1.157, 1.1.1.35). Catalysed by 3-hydroxybutyryl-CoA dehydrogenase: fadB (BN45_10517), fadB (BN45_40195); 3-hydroxyacyl-CoA dehydrogenase / enoyl-CoA hydratase / 3-hydroxybutyryl-CoA epimerase: fadB.
- 3-Oxoadipyl-CoA <=> Succinyl-CoA. Succinyl-CoA + Acetyl-CoA <=> CoA + 3-Oxoadipyl-CoA (R00829, EC 2.3.1.16). Catalysed by acetyl-CoA acyltransferase: fadA, ltp.
- Pyruvate <=> L-Alanine. L-Alanine + 2-Oxoglutarate <=> Pyruvate + L-Glutamate (R00258, EC 2.6.1.2). Catalysed by alanine-synthesizing transaminase: aspC (BN45_10371).
- Anthraniloyl-CoA <=> 2-Methylquinolin-4-ol. Anthraniloyl-CoA + 2 Malonyl-CoA <=> 2-Methylquinolin-4-ol + 3 CO2 + 3 CoA (R12049, EC 2.3.1.-). Catalysed by acyl carrier protein: BN45_30427, acpM (BN45_50576).
- Indoleglycerol phosphate <=> Indole. Indoleglycerol phosphate <=> Indole + D-Glyceraldehyde 3-phosphate (R02340, EC 4.2.1.20). Catalysed by tryptophan synthase alpha chain: trpA; tryptophan synthase beta chain: trpB.
- Acetate <=> Acetyl-CoA. ATP + Acetate + CoA <=> AMP + Diphosphate + Acetyl-CoA (R00235, EC 6.2.1.1). Catalysed by acetyl-CoA synthetase: acs (BN45_110020).
- 2-Oxo-3-hydroxy-4-phosphobutanoate <=> O-Phospho-4-hydroxy-L-threonine. O-Phospho-4-hydroxy-L-threonine + 2-Oxoglutarate <=> 2-Oxo-3-hydroxy-4-phosphobutanoate + L-Glutamate (R05085, EC 2.6.1.52). Catalysed by phosphoserine aminotransferase: serC.
- Pyridoxine phosphate <=> Pyridoxal phosphate. Pyridoxine phosphate + Oxygen <=> Hydrogen peroxide + Pyridoxal phosphate (R00278, EC 1.4.3.5). Catalysed by pyridoxamine 5'-phosphate oxidase: pdxH (BN45_51000).
- L-4-Hydroxyphenylglycine + L-Arginine + L-Serine <=> Nocardicin G. 5 ATP + 3 L-4-Hydroxyphenylglycine + L-Arginine + L-Serine + H2O <=> 5 AMP + 5 Diphosphate + Nocardicin G + L-4-Hydroxyphenylglycyl-L-arginine (R10880). Catalysed by MbtH protein: mbtH (BN45_50747).
- Adenosine <=> Inosine. Adenosine + H2O <=> Inosine + Ammonia (R01560, EC 3.5.4.4). Catalysed by adenosine deaminase: add (BN45_60354); purine-nucleoside/S-methyl-5'-thioadenosine phosphorylase / adenosine deaminase: yfiH.
- Inosine <=> Hypoxanthine. Inosine + Orthophosphate <=> Hypoxanthine + alpha-D-Ribose 1-phosphate (R01863, EC 2.4.2.1). Catalysed by purine-nucleoside phosphorylase: deoD; purine-nucleoside/S-methyl-5'-thioadenosine phosphorylase / adenosine deaminase: yfiH.
- Thiamin monophosphate <=> Thiamine. Thiamin monophosphate + H2O <=> Thiamine + Orthophosphate (R02135, EC 3.1.3.100). Catalysed by ribosome biogenesis GTPase / thiamine phosphate phosphatase: BN45_60258.
- 2-trans,6-trans-Farnesal <=> Farnesoic acid. 2-trans,6-trans-Farnesal + NAD+ + H2O <=> Farnesoic acid + NADH + H+ (R08146, EC 1.2.1.3). Catalysed by aldehyde dehydrogenase (NAD+): BN45_10165, BN45_10245, aldA.
- L-Threonine <=> 2-Oxobutanoate. L-Threonine <=> 2-Oxobutanoate + Ammonia (R00996, EC 4.3.1.19). Catalysed by threonine dehydratase: ilvA (BN45_40036).
- S-Adenosyl-L-homocysteine <=> S-Ribosyl-L-homocysteine. S-Adenosyl-L-homocysteine + H2O <=> S-Ribosyl-L-homocysteine + Adenine (R00194, EC 3.2.2.9). Catalysed by adenosylhomocysteine nucleosidase: mtn.
- (2R)-3-Sulfolactate <=> 3-Sulfopyruvate. (2R)-3-Sulfolactate + NAD+ <=> 3-Sulfopyruvate + NADH + H+ (R07136, EC 1.1.1.37). Catalysed by malate dehydrogenase: mdh.
- Sedoheptulose 7-phosphate <=> D-glycero-beta-D-manno-Heptose 7-phosphate (R05645, EC 5.3.1.28). Catalysed by D-sedoheptulose 7-phosphate isomerase: gmhA.
- D-glycero-beta-D-manno-Heptose 1,7-bisphosphate <=> D-glycero-beta-D-manno-Heptose 1-phosphate. D-glycero-beta-D-manno-Heptose 1,7-bisphosphate + H2O <=> D-glycero-beta-D-manno-Heptose 1-phosphate + Orthophosphate (R05647, EC 3.1.3.82). Catalysed by D-glycero-D-manno-heptose 1,7-bisphosphate phosphatase: gmhB.
- 3-Oxopropanoate <=> Acetyl-CoA. 3-Oxopropanoate + CoA + NAD+ <=> Acetyl-CoA + CO2 + NADH + H+ (R00705, EC 1.2.1.18, 1.2.1.27). Catalysed by malonate-semialdehyde dehydrogenase (acetylating) / methylmalonate-semialdehyde dehydrogenase: mmsA (BN45_20013).
- 3-Oxopropanoate <=> Acetyl-CoA. 3-Oxopropanoate + CoA + NADP+ <=> Acetyl-CoA + CO2 + NADPH + H+ (R00706, EC 1.2.1.18). Catalysed by malonate-semialdehyde dehydrogenase (acetylating) / methylmalonate-semialdehyde dehydrogenase: mmsA.
- O-Phospho-L-homoserine <=> L-Threonine. O-Phospho-L-homoserine + H2O <=> L-Threonine + Orthophosphate (R01466, EC 4.2.3.1). Catalysed by threonine synthase: thrC (BN45_30367).
- N-Acylsphingosine <=> Sphingosine. N-Acylsphingosine + H2O <=> Fatty acid + Sphingosine (R01494, EC 3.5.1.23). Catalysed by neutral ceramidase: BN45_10766.
- Acetyl-CoA <=> Acetyl-[acyl-carrier protein]. Acetyl-CoA + Acyl-carrier protein <=> CoA + Acetyl-[acyl-carrier protein] (R01624, EC 2.3.1.-). Catalysed by fatty acid synthase, bacteria type: fas.
- L-Serine <=> Pyruvate. L-Serine <=> Pyruvate + Ammonia (R00220, EC 4.3.1.17, 4.3.1.19). Catalysed by L-serine dehydratase: sdaA (BN45_10081); threonine dehydratase: ilvA.
- 3-Aminopropanal <=> beta-Alanine. 3-Aminopropanal + NAD+ + H2O <=> beta-Alanine + NADH + H+ (R00904, EC 1.2.1.3). Catalysed by aldehyde dehydrogenase (NAD+): BN45_10165, BN45_10245, aldA.
- 8-Amino-7-(carboxyamino)nonanoate <=> Dethiobiotin. 8-Amino-7-(carboxyamino)nonanoate + ATP <=> Dethiobiotin + ADP + Orthophosphate (R12934, EC 6.3.3.3). Catalysed by dethiobiotin synthetase: bioD.
- 1D-myo-Inositol 3-phosphate <=> myo-Inositol. 1D-myo-Inositol 3-phosphate + H2O <=> myo-Inositol + Orthophosphate (R01187, EC 3.1.3.25). Catalysed by myo-inositol-1(or 4)-monophosphatase: impA (BN45_40072), suhB (BN45_51080).
- sn-Glycerol 3-phosphate <=> 1-Acyl-sn-glycerol 3-phosphate. sn-Glycerol 3-phosphate + Acyl-CoA <=> 1-Acyl-sn-glycerol 3-phosphate + CoA (R00851, EC 2.3.1.15). Catalysed by glycerol-3-phosphate O-acyltransferase: plsB (BN45_40026), plsB (BN45_50865).
- 1-Acyl-sn-glycerol 3-phosphate <=> Phosphatidate. Phosphatidate + CoA <=> 1-Acyl-sn-glycerol 3-phosphate + Acyl-CoA (R02241, EC 2.3.1.51). Catalysed by 1-acyl-sn-glycerol-3-phosphate acyltransferase: BN45_50507.
- 1,2-Diacyl-sn-glycerol <=> Triacylglycerol. Triacylglycerol + CoA <=> 1,2-Diacyl-sn-glycerol + Acyl-CoA (R02251, EC 2.3.1.20). Catalysed by wax synthase / diacylglycerol O-acyltransferase: BN45_10243, BN45_110094, BN45_110101, BN45_20187, BN45_30516, BN45_50014, BN45_50619, BN45_50867, BN45_60075, BN45_60076, BN45_60134, BN45_60263, BN45_70010, BN45_70141; diacylglycerol O-acyltransferase / trehalose O-mycolyltransferase / mycolyltransferase Ag85: fbpC, fbpA, fbpB.
- 2,5-Dioxopentanoate <=> 2-Oxoglutarate. 2,5-Dioxopentanoate + NADP+ + H2O <=> 2-Oxoglutarate + NADPH + H+ (R00264, EC 1.2.1.3). Catalysed by aldehyde dehydrogenase (NAD+): BN45_10165, BN45_10245, aldA.
- dTDP-4-oxo-6-deoxy-D-glucose <=> dTDP-4-amino-4,6-dideoxy-D-galactose. dTDP-4-amino-4,6-dideoxy-D-galactose + 2-Oxoglutarate <=> dTDP-4-oxo-6-deoxy-D-glucose + L-Glutamate (R04438, EC 2.6.1.59). Catalysed by dTDP-4-amino-4,6-dideoxygalactose transaminase: rffA (BN45_30605).
- L-Arogenate <=> L-Phenylalanine. L-Arogenate <=> L-Phenylalanine + H2O + CO2 (R00691, EC 4.2.1.51). Catalysed by prephenate dehydratase: pheA.
- L-Glutamate 5-semialdehyde <=> L-Glutamate. L-Glutamate 5-semialdehyde + NADP+ + H2O <=> L-Glutamate + NADPH + H+ (R13148, EC 1.2.1.88). Catalysed by 1-pyrroline-5-carboxylate dehydrogenase: rocA (BN45_30249).
- GDP-4-dehydro-6-deoxy-D-mannose <=> GDP-L-fucose. GDP-L-fucose + NADP+ <=> GDP-4-dehydro-6-deoxy-D-mannose + NADPH + H+ (R05692, EC 1.1.1.271). Catalysed by GDP-L-fucose synthase: epiA (BN45_30617).
- Hexadecanoic acid <=> Palmitoyl-CoA. ATP + Hexadecanoic acid + CoA <=> AMP + Palmitoyl-CoA + Diphosphate (R01280, EC 6.2.1.3). Catalysed by long-chain-fatty-acid---CoA ligase: BN45_50512; long-chain-fatty-acid---CoA ligase: fadD (BN45_60077).
